Starch and sucrose metabolism in Lactobacillus delbrueckii subsp. bulgaricus
Subsystem of Lactobacillus delbrueckii subsp. bulgaricus strain CRL871 (Tjmoutinho/Lactobacillus), a genome-scale metabolic model of Lactobacillus delbrueckii subsp. bulgaricus. It holds 3 reactions and 10 genes.
The model file names no subsystems; reactions are grouped by the subsystem or pathway that their identifiers have in BiGG, VMH, KEGG or MetaCyc, so a group may be only a fragment of its pathway.

1. maltose glucohydrolase, EC 3.2.1.20
   H2O + Maltose -> 2 D-Glucose  (cytosol)
   Genes: 1585_._12_._peg_._33 or (1585_._12_._peg_._36 or 1585_._12_._peg_._37 or 1585_._12_._peg_._38 or 1585_._12_._peg_._812)

2. sucrose:phosphate alpha-D-glucosyltransferase, EC 2.4.1.7
   Phosphate + Sucrose <-> D-Fructose + Glucose-1-phosphate  (cytosol)
   Genes: 1585_._12_._peg_._2675

3. 3-phospho-D-glyceroyl-phosphate:alpha-D-glucose-1-phosphate 6-phosphotransferase, EC 2.7.1.106
   H+ + Glucose-1-phosphate + 1,3-Bisphospho-D-glycerate <-> 3-Phosphoglycerate + alpha-D-glucose-1,6-biphosphate  (cytosol)
   Genes: 1585_._12_._peg_._151 or 1585_._12_._peg_._152 or 1585_._12_._peg_._2621 or 1585_._12_._peg_._342

Genes: 1585_._12_._peg_._33, 1585_._12_._peg_._36, 1585_._12_._peg_._37, 1585_._12_._peg_._38, 1585_._12_._peg_._812, 1585_._12_._peg_._151, 1585_._12_._peg_._152, 1585_._12_._peg_._2621, 1585_._12_._peg_._342, 1585_._12_._peg_._2675